Microbial metabolism in diverse environments - Anabaena sp. WA102
KEGG pathway awa01120
Organism: Anabaena sp. WA102 (Prokaryotes > Bacteria > Cyanobacteriota > Anabaena)
Genes are placed on KEGG's reference pathway by orthology. The organism may not use every step.
Class: Pathway map

## Reductive pentose phosphate cycle (Calvin cycle) (module M00165, complete in this genome)
1) CO2 + D-Ribulose 1,5-bisphosphate <=> 3-Phospho-D-glycerate. D-Ribulose 1,5-bisphosphate + CO2 + H2O <=> 2 3-Phospho-D-glycerate (R00024, EC 4.1.1.39). Catalysed by ribulose-bisphosphate carboxylase large chain: rbcL (AA650_15960); ribulose-bisphosphate carboxylase small chain: AA650_15950.
2) 3-Phospho-D-glycerate <=> 3-Phospho-D-glyceroyl phosphate. ATP + 3-Phospho-D-glycerate <=> ADP + 3-Phospho-D-glyceroyl phosphate (R01512, EC 2.7.2.3). Catalysed by phosphoglycerate kinase: pgk (AA650_21295).
3) 3-Phospho-D-glyceroyl phosphate <=> D-Glyceraldehyde 3-phosphate. D-Glyceraldehyde 3-phosphate + Orthophosphate + NAD+ <=> 3-Phospho-D-glyceroyl phosphate + NADH + H+ (R01061, EC 1.2.1.12, 1.2.1.59). Catalysed by glyceraldehyde 3-phosphate dehydrogenase (phosphorylating): AA650_15840; glyceraldehyde-3-phosphate dehydrogenase (NAD(P)+) (phosphorylating): AA650_19390. Alternatively: D-Glyceraldehyde 3-phosphate + Orthophosphate + NADP+ <=> 3-Phospho-D-glyceroyl phosphate + NADPH + H+ (R01063, EC 1.2.1.59). Catalysed by glyceraldehyde-3-phosphate dehydrogenase (NAD(P)+) (phosphorylating): AA650_19390.
4) D-Glyceraldehyde 3-phosphate <=> Glycerone phosphate (R01015, EC 5.3.1.1). Catalysed by triosephosphate isomerase (TIM): AA650_08540.
5) D-Glyceraldehyde 3-phosphate + Glycerone phosphate <=> D-Fructose 1,6-bisphosphate. D-Fructose 1,6-bisphosphate <=> Glycerone phosphate + D-Glyceraldehyde 3-phosphate (R01068, EC 4.1.2.13). Catalysed by fructose-bisphosphate aldolase, class II: AA650_22870.
6) D-Fructose 1,6-bisphosphate <=> D-Fructose 6-phosphate. D-Fructose 1,6-bisphosphate + H2O <=> D-Fructose 6-phosphate + Orthophosphate (R00762, EC 3.1.3.11). Catalysed by fructose-1,6-bisphosphatase I: AA650_05485; fructose-1,6-bisphosphatase II / sedoheptulose-1,7-bisphosphatase: AA650_17390.
7) D-Fructose 6-phosphate + D-Glyceraldehyde 3-phosphate <=> D-Erythrose 4-phosphate + D-Xylulose 5-phosphate (R01067, EC 2.2.1.1). Catalysed by transketolase: AA650_25415.
8) D-Erythrose 4-phosphate + Glycerone phosphate <=> Sedoheptulose 1,7-bisphosphate. Sedoheptulose 1,7-bisphosphate <=> Glycerone phosphate + D-Erythrose 4-phosphate (R01829, EC 4.1.2.13). Catalysed by fructose-bisphosphate aldolase, class II: AA650_22870.
9) From the product of step 7: D-Erythrose 4-phosphate + D-Fructose 6-phosphate <=> Sedoheptulose 7-phosphate + D-Glyceraldehyde 3-phosphate. Sedoheptulose 7-phosphate + D-Glyceraldehyde 3-phosphate <=> D-Erythrose 4-phosphate + D-Fructose 6-phosphate (R08575, EC 2.2.1.2). Catalysed by transaldolase: AA650_15850, AA650_22315.
10) From the product of step 8: Sedoheptulose 1,7-bisphosphate <=> Sedoheptulose 7-phosphate. Sedoheptulose 1,7-bisphosphate + H2O <=> Sedoheptulose 7-phosphate + Orthophosphate (R01845, EC 3.1.3.11, 3.1.3.37). Catalysed by fructose-1,6-bisphosphatase II / sedoheptulose-1,7-bisphosphatase: AA650_17390.
11) Sedoheptulose 7-phosphate + D-Glyceraldehyde 3-phosphate <=> D-Ribose 5-phosphate + D-Xylulose 5-phosphate (R01641, EC 2.2.1.1). Catalysed by transketolase: AA650_25415.
12) D-Ribose 5-phosphate <=> D-Ribulose 5-phosphate (R01056, EC 5.3.1.6). Catalysed by ribose 5-phosphate isomerase A: AA650_08010.
13) From the product of step 11: D-Xylulose 5-phosphate <=> D-Ribulose 5-phosphate. D-Ribulose 5-phosphate <=> D-Xylulose 5-phosphate (R01529, EC 5.1.3.1). Catalysed by ribulose-phosphate 3-epimerase: AA650_05725.
14) D-Ribulose 5-phosphate <=> D-Ribulose 1,5-bisphosphate. ATP + D-Ribulose 5-phosphate <=> ADP + D-Ribulose 1,5-bisphosphate (R01523, EC 2.7.1.19). Catalysed by phosphoribulokinase: AA650_02905, AA650_11475.

## Pentose phosphate pathway (Pentose phosphate cycle) (module M00004, complete in this genome)
1) beta-D-Glucose 6-phosphate <=> D-Glucono-1,5-lactone 6-phosphate. beta-D-Glucose 6-phosphate + NADP+ <=> D-Glucono-1,5-lactone 6-phosphate + NADPH + H+ (R02736, EC 1.1.1.363, 1.1.1.49). Catalysed by glucose-6-phosphate 1-dehydrogenase: AA650_05480. Alternatively: beta-D-Glucose 6-phosphate + NAD+ <=> D-Glucono-1,5-lactone 6-phosphate + NADH + H+ (R10907, EC 1.1.1.363). Catalysed by glucose-6-phosphate 1-dehydrogenase: AA650_05480.
2) D-Glucono-1,5-lactone 6-phosphate <=> 6-Phospho-D-gluconate. D-Glucono-1,5-lactone 6-phosphate + H2O <=> 6-Phospho-D-gluconate (R02035, EC 3.1.1.31). Catalysed by 6-phosphogluconolactonase: AA650_03890.
3) 6-Phospho-D-gluconate <=> D-Ribulose 5-phosphate. 6-Phospho-D-gluconate + NADP+ <=> D-Ribulose 5-phosphate + CO2 + NADPH + H+ (R01528, EC 1.1.1.44). Catalysed by 6-phosphogluconate dehydrogenase: AA650_20820. Alternatively: 6-Phospho-D-gluconate + NAD+ <=> D-Ribulose 5-phosphate + CO2 + NADH + H+ (R10221, EC 1.1.1.343). Catalysed by 6-phosphogluconate dehydrogenase: AA650_20820.
4) D-Ribulose 5-phosphate <=> D-Xylulose 5-phosphate. Reaction R01529 (AA650_05725), as in step 13 of module M00165.
5) From the product of step 3: D-Ribulose 5-phosphate <=> D-Ribose 5-phosphate. Reaction R01056 (AA650_08010), as in step 12 of module M00165.
6) D-Ribose 5-phosphate + D-Xylulose 5-phosphate <=> Sedoheptulose 7-phosphate + D-Glyceraldehyde 3-phosphate. Reaction R01641 (AA650_25415), as in step 11 of module M00165.
7) Sedoheptulose 7-phosphate + D-Glyceraldehyde 3-phosphate <=> D-Erythrose 4-phosphate + D-Fructose 6-phosphate. Reaction R08575 (AA650_15850, AA650_22315), as in step 9 of module M00165.
8) D-Erythrose 4-phosphate + D-Xylulose 5-phosphate <=> D-Fructose 6-phosphate + D-Glyceraldehyde 3-phosphate. Reaction R01067 (AA650_25415), as in step 7 of module M00165.
9) D-Fructose 6-phosphate <=> alpha-D-Glucose 6-phosphate. alpha-D-Glucose 6-phosphate <=> D-Fructose 6-phosphate (R13199, EC 5.3.1.9). Catalysed by glucose-6-phosphate isomerase: pgi (AA650_24130).
10) alpha-D-Glucose 6-phosphate <=> beta-D-Glucose 6-phosphate (R02739, EC 5.3.1.9). Catalysed by glucose-6-phosphate isomerase: pgi.

## Assimilatory nitrate reduction, nitrate => ammonia (module M00531, complete in this genome)
1) Nitrate <=> Nitrite. Nitrite + H2O + 2 Oxidized ferredoxin <=> Nitrate + 2 Reduced ferredoxin (R00791, EC 1.7.7.2). Catalysed by ferredoxin-nitrate reductase: AA650_11720.
2) Nitrite <=> Ammonia. Ammonia + 2 H2O + 6 Oxidized ferredoxin <=> Nitrite + 6 Reduced ferredoxin + 6 H+ (R00790, EC 1.7.7.1). Catalysed by ferredoxin-nitrite reductase: nirA (AA650_11745), AA650_11950.

## Reductive citrate cycle (Arnon-Buchanan cycle) (module M00173, partly present)
1) Acetyl-CoA <=> Pyruvate. 2 Reduced ferredoxin + Acetyl-CoA + CO2 + 2 H+ <=> 2 Oxidized ferredoxin + Pyruvate + CoA (R01196, EC 1.2.7.1). Catalysed by pyruvate-ferredoxin/flavodoxin oxidoreductase: AA650_01565, AA650_10820. Alternatively: Pyruvate + CoA + Oxidized flavodoxin <=> Acetyl-CoA + CO2 + Reduced flavodoxin (R10866, EC 1.2.8.1). Catalysed by pyruvate-ferredoxin/flavodoxin oxidoreductase: AA650_01565, AA650_10820.
2) Pyruvate <=> Phosphoenolpyruvate. ATP + Pyruvate + H2O <=> AMP + Phosphoenolpyruvate + Orthophosphate (R00199, EC 2.7.9.2). Catalysed by pyruvate, water dikinase: AA650_01030, AA650_14990, AA650_17520.
3) Phosphoenolpyruvate <=> Oxaloacetate. Orthophosphate + Oxaloacetate <=> H2O + Phosphoenolpyruvate + CO2 (R00345, EC 4.1.1.31). Catalysed by phosphoenolpyruvate carboxylase: AA650_17350.
4) Oxaloacetate <=> (S)-Malate. Reaction R00342. No gene is listed for this step.
5) (S)-Malate <=> Fumarate. Reaction R01082. No gene is listed for this step.
6) Fumarate <=> Succinate. Quinone + Succinate <=> Hydroquinone + Fumarate (R02164, EC 1.3.5.1). Catalysed by succinate dehydrogenase flavoprotein subunit: AA650_12720; succinate dehydrogenase iron-sulfur subunit: AA650_03525; succinate dehydrogenase cytochrome b subunit: AA650_25435.
7) Succinate <=> Succinyl-CoA. ATP + Succinate + CoA <=> ADP + Orthophosphate + Succinyl-CoA (R00405, EC 6.2.1.5). Catalysed by succinyl-CoA synthetase alpha subunit: AA650_21065; succinyl-CoA synthetase beta subunit: AA650_21070.
8) Succinyl-CoA <=> 2-Oxoglutarate. Reaction R01197. No gene is listed for this step.
9) 2-Oxoglutarate <=> Isocitrate. Isocitrate + NADP+ <=> 2-Oxoglutarate + CO2 + NADPH + H+ (R00267, EC 1.1.1.42). Catalysed by isocitrate dehydrogenase: AA650_13435.
10) Isocitrate <=> cis-Aconitate. Isocitrate <=> cis-Aconitate + H2O (R01900, EC 4.2.1.3). Catalysed by aconitate hydratase 2 / 2-methylisocitrate dehydratase: AA650_03935.
11) cis-Aconitate <=> Citrate. Citrate <=> cis-Aconitate + H2O (R01325, EC 4.2.1.3). Catalysed by aconitate hydratase 2 / 2-methylisocitrate dehydratase: AA650_03935.
12) Citrate <=> (3S)-Citryl-CoA. Reaction R01322. No gene is listed for this step.
13) (3S)-Citryl-CoA <=> Oxaloacetate + Acetyl-CoA. Reaction R00354. No gene is listed for this step.

## Assimilatory sulfate reduction, sulfate => H2S (module M00176, partly present)
1) Sulfate <=> Adenylyl sulfate. ATP + Sulfate <=> Diphosphate + Adenylyl sulfate (R00529, EC 2.7.7.4). Catalysed by sulfate adenylyltransferase: sat (AA650_21035).
2) Adenylyl sulfate <=> 3'-Phosphoadenylyl sulfate. Reaction R00509. No gene is listed for this step.
3) 3'-Phosphoadenylyl sulfate <=> Sulfite. Thioredoxin + 3'-Phosphoadenylyl sulfate <=> Thioredoxin disulfide + Sulfite + Adenosine 3',5'-bisphosphate (R02021, EC 1.8.4.8). Catalysed by phosphoadenosine phosphosulfate reductase: AA650_00935.
4) Sulfite <=> Hydrogen sulfide. Hydrogen sulfide + 6 Oxidized ferredoxin + 3 H2O <=> Sulfite + 6 Reduced ferredoxin + 6 H+ (R00859, EC 1.8.7.1). Catalysed by sulfite reductase (ferredoxin): AA650_08670.

## Further reactions
  Acetyl-CoA <=> Malonyl-CoA. ATP + Acetyl-CoA + HCO3- <=> ADP + Orthophosphate + Malonyl-CoA (R00742, EC 6.4.1.2). Catalysed by acetyl-CoA carboxylase, biotin carboxylase subunit: AA650_13855; acetyl-CoA carboxylase carboxyl transferase subunit alpha: AA650_00535; acetyl-CoA carboxylase carboxyl transferase subunit beta: AA650_06200; acetyl-CoA carboxylase biotin carboxyl carrier protein: AA650_19360.
  2-Hydroxymuconate <=> gamma-Oxalocrotonate (R03966, EC 5.3.2.6). Catalysed by 4-oxalocrotonate tautomerase: AA650_15485.
  2-Hydroxy-5-methyl-cis,cis-muconate <=> 2-Oxo-5-methyl-cis-muconate (R05389, EC 5.3.2.6). Catalysed by 4-oxalocrotonate tautomerase: AA650_15485.
  Oxaloacetate + Acetyl-CoA <=> Citrate. Citrate + CoA <=> Acetyl-CoA + H2O + Oxaloacetate (R00351, EC 2.3.3.1, 2.3.3.5). Catalysed by citrate synthase: AA650_05025.
  Isocitrate <=> Oxalosuccinate. Isocitrate + NADP+ <=> Oxalosuccinate + NADPH + H+ (R01899, EC 1.1.1.42). Catalysed by isocitrate dehydrogenase: AA650_13435.
  Oxalosuccinate <=> 2-Oxoglutarate. Oxalosuccinate <=> 2-Oxoglutarate + CO2 (R00268, EC 1.1.1.42). Catalysed by isocitrate dehydrogenase: AA650_13435.
  2-Oxoglutarate <=> L-Glutamate. L-Glutamate + NADP+ + H2O <=> 2-Oxoglutarate + Ammonia + NADPH + H+ (R00248, EC 1.4.1.3). Catalysed by glutamate dehydrogenase (NAD(P)+): AA650_12700.
  5-Oxopentanoate <=> Glutarate. 5-Oxopentanoate + NAD+ + H2O <=> Glutarate + NADH + H+ (R02401, EC 1.2.1.20). Catalysed by succinate-semialdehyde dehydrogenase / glutarate-semialdehyde dehydrogenase: AA650_01480.
  (S)-2-Hydroxyglutarate <=> 2-Oxoglutarate. (S)-2-Hydroxyglutarate + Quinone <=> 2-Oxoglutarate + Hydroquinone (R12217, EC 1.1.5.13). Catalysed by (S)-2-hydroxyglutarate dehydrogenase: AA650_23935.
  Glycine <=> L-Serine. 5,10-Methylenetetrahydrofolate + Glycine + H2O <=> Tetrahydrofolate + L-Serine (R00945, EC 2.1.2.1). Catalysed by glycine hydroxymethyltransferase: glyA (AA650_21875).
  L-Serine <=> Hydroxypyruvate. L-Serine + Glyoxylate <=> Hydroxypyruvate + Glycine (R00588, EC 2.6.1.45). Catalysed by alanine-glyoxylate transaminase / serine-glyoxylate transaminase / serine-pyruvate transaminase: AA650_13945.
  2-Phospho-D-glycerate <=> Phosphoenolpyruvate. 2-Phospho-D-glycerate <=> Phosphoenolpyruvate + H2O (R00658, EC 4.2.1.11). Catalysed by enolase 1/2/3: eno (AA650_11170).
  Acetate <=> Acetyl phosphate. ATP + Acetate <=> ADP + Acetyl phosphate (R00315, EC 2.7.2.1). Catalysed by acetate kinase: AA650_13315.
  Acetate <=> Acetyl-CoA. ATP + Acetate + CoA <=> AMP + Diphosphate + Acetyl-CoA (R00235, EC 6.2.1.1). Catalysed by acetyl-CoA synthetase: AA650_04030.
  10-Formyltetrahydrofolate <=> 5,10-Methenyltetrahydrofolate. 5,10-Methenyltetrahydrofolate + H2O <=> 10-Formyltetrahydrofolate + H+ (R01655, EC 3.5.4.9). Catalysed by methylenetetrahydrofolate dehydrogenase (NADP+) / methenyltetrahydrofolate cyclohydrolase: AA650_05830.
  5,10-Methenyltetrahydrofolate <=> 5,10-Methylenetetrahydrofolate. 5,10-Methylenetetrahydrofolate + NADP+ <=> 5,10-Methenyltetrahydrofolate + NADPH (R01220, EC 1.5.1.5). Catalysed by methylenetetrahydrofolate dehydrogenase (NADP+) / methenyltetrahydrofolate cyclohydrolase: AA650_05830.
  5,10-Methylenetetrahydrofolate <=> 5-Methyltetrahydrofolate. 5-Methyltetrahydrofolate + NAD+ <=> 5,10-Methylenetetrahydrofolate + NADH + H+ (R07168, EC 1.5.1.54). Catalysed by methylenetetrahydrofolate reductase (NADH): AA650_04545.
  5-Amino-6-(1-D-ribitylamino)uracil <=> 5-Amino-5-(4-hydroxybenzyl)-6-(D-ribitylimino)-5,6-dihydrouracil. 5-Amino-6-(1-D-ribitylamino)uracil + L-Tyrosine + S-Adenosyl-L-methionine <=> 5-Amino-5-(4-hydroxybenzyl)-6-(D-ribitylimino)-5,6-dihydrouracil + Iminoglycine + L-Methionine + 5'-Deoxyadenosine (R12161, EC 2.5.1.147). Catalysed by 5-amino-6-(D-ribitylamino)uracil---L-tyrosine 4-hydroxyphenyl transferase: AA650_07120.
  5-Amino-5-(4-hydroxybenzyl)-6-(D-ribitylimino)-5,6-dihydrouracil <=> 7,8-Didemethyl-8-hydroxy-5-deazariboflavin. 5-Amino-5-(4-hydroxybenzyl)-6-(D-ribitylimino)-5,6-dihydrouracil + S-Adenosyl-L-methionine <=> 7,8-Didemethyl-8-hydroxy-5-deazariboflavin + Ammonia + L-Methionine + 5'-Deoxyadenosine (R12162, EC 4.3.1.32). Catalysed by 7,8-didemethyl-8-hydroxy-5-deazariboflavin synthase: AA650_22170.
  (2R)-O-Phospho-3-sulfolactate <=> (2R)-3-Sulfolactate. (2R)-O-Phospho-3-sulfolactate + H2O <=> (2R)-3-Sulfolactate + Orthophosphate (R05789, EC 3.1.3.71). Catalysed by 2-phosphosulfolactate phosphatase: AA650_23790.
  L-Aspartate <=> 4-Phospho-L-aspartate. ATP + L-Aspartate <=> ADP + 4-Phospho-L-aspartate (R00480, EC 2.7.2.4). Catalysed by aspartate kinase: AA650_04595.
  4-Phospho-L-aspartate <=> L-Aspartate 4-semialdehyde. L-Aspartate 4-semialdehyde + Orthophosphate + NADP+ <=> 4-Phospho-L-aspartate + NADPH + H+ (R02291, EC 1.2.1.11). Catalysed by aspartate-semialdehyde dehydrogenase: AA650_22375.
  2-Dehydro-3-deoxy-6-phospho-D-gluconate <=> Pyruvate + D-Glyceraldehyde 3-phosphate. 2-Dehydro-3-deoxy-6-phospho-D-gluconate <=> D-Glyceraldehyde 3-phosphate + Pyruvate (R05605, EC 4.1.2.14). Catalysed by 2-dehydro-3-deoxyphosphogluconate aldolase / (4S)-4-hydroxy-2-oxoglutarate aldolase: AA650_17815.
  D-Fructose 6-phosphate <=> D-Fructose 1,6-bisphosphate. ATP + D-Fructose 6-phosphate <=> ADP + D-Fructose 1,6-bisphosphate (R00756, EC 2.7.1.11). Catalysed by ATP-dependent phosphofructokinase / diphosphate-dependent phosphofructokinase: AA650_01575.
  (Z)-But-2-ene-1,2,3-tricarboxylate <=> (2S,3R)-3-Hydroxybutane-1,2,3-tricarboxylate. (2S,3R)-3-Hydroxybutane-1,2,3-tricarboxylate <=> (Z)-But-2-ene-1,2,3-tricarboxylate + H2O (R04425, EC 4.2.1.99). Catalysed by aconitate hydratase 2 / 2-methylisocitrate dehydratase: AA650_03935.
  Acetaldehyde <=> Acetate. Acetaldehyde + NAD+ + H2O <=> Acetate + NADH + H+ (R00710, EC 1.2.1.3). Catalysed by aldehyde dehydrogenase (NAD+): AA650_22330.
  Acetylene <=> Ethylene. Acetylene + Reduced ferredoxin + 2 H+ + ATP + H2O <=> Ethylene + Oxidized ferredoxin + ADP + Orthophosphate (R05496, EC 1.18.6.1). Catalysed by nitrogenase molybdenum-iron protein alpha chain: AA650_18560; nitrogenase molybdenum-iron protein beta chain: AA650_18380.
  Glycolate <=> Glyoxylate. Glycolate + Oxygen <=> Glyoxylate + Hydrogen peroxide (R00475, EC 1.1.3.15). Catalysed by glycolate dehydrogenase FAD-linked subunit: AA650_21150; glycolate dehydrogenase FAD-binding subunit: AA650_11450; glycolate dehydrogenase iron-sulfur subunit: AA650_11455.
  Glycolate <=> Glyoxylate. Glycolate + Acceptor <=> Glyoxylate + Reduced acceptor (R00476, EC 1.1.99.14). Catalysed by glycolate dehydrogenase FAD-linked subunit: AA650_21150; glycolate dehydrogenase FAD-binding subunit: AA650_11450; glycolate dehydrogenase iron-sulfur subunit: AA650_11455.
  Pyruvate <=> Phosphoenolpyruvate. ATP + Pyruvate <=> ADP + Phosphoenolpyruvate (R00200, EC 2.7.1.40). Catalysed by pyruvate kinase: AA650_13150, AA650_15845, AA650_17525.
  Pyruvate <=> Acetyl-CoA. Pyruvate + CoA + NAD+ <=> Acetyl-CoA + CO2 + NADH + H+ (R00209, EC 1.2.1.104). Catalysed by pyruvate dehydrogenase E1 component subunit alpha: AA650_21335; pyruvate dehydrogenase E1 component subunit beta: AA650_19640; dihydrolipoyl dehydrogenase: AA650_10200; pyruvate dehydrogenase E2 component (dihydrolipoyllysine-residue acetyltransferase): AA650_02345.
  Succinate semialdehyde <=> Succinate. Succinate semialdehyde + NAD+ + H2O <=> Succinate + NADH + H+ (R00713, EC 1.2.1.16). Catalysed by succinate-semialdehyde dehydrogenase / glutarate-semialdehyde dehydrogenase: AA650_01480.
  Succinate semialdehyde <=> Succinate. Succinate semialdehyde + NADP+ + H2O <=> Succinate + NADPH + H+ (R00714, EC 1.2.1.16, 1.2.1.79). Catalysed by succinate-semialdehyde dehydrogenase / glutarate-semialdehyde dehydrogenase: AA650_01480.
  L-Glutamate <=> L-Glutamine. 2 L-Glutamate + 2 Oxidized ferredoxin <=> L-Glutamine + 2-Oxoglutarate + 2 Reduced ferredoxin + 2 H+ (R00021, EC 1.4.7.1). Catalysed by glutamate synthase (ferredoxin): AA650_06545.
  L-Glutamate <=> 2-Oxoglutarate. L-Glutamate + NAD+ + H2O <=> 2-Oxoglutarate + Ammonia + NADH + H+ (R00243, EC 1.4.1.3). Catalysed by glutamate dehydrogenase (NAD(P)+): AA650_12700.
  2-Oxoglutarate <=> Succinyl-CoA. 2-Oxoglutarate + CoA + NAD+ <=> Succinyl-CoA + CO2 + NADH + H+ (R08549, EC 1.2.1.105). Catalysed by dihydrolipoyl dehydrogenase: AA650_10200.
  L-Glutamate <=> L-Glutamyl-tRNA(Glu). tRNA(Glu) + L-Glutamate + ATP <=> L-Glutamyl-tRNA(Glu) + Diphosphate + AMP (R05578, EC 6.1.1.17). Catalysed by glutamyl-tRNA synthetase: AA650_05575.
  L-Glutamyl-tRNA(Glu) <=> (S)-4-Amino-5-oxopentanoate. L-Glutamyl-tRNA(Glu) + NADPH + H+ <=> (S)-4-Amino-5-oxopentanoate + tRNA(Glu) + NADP+ (R04109, EC 1.2.1.70). Catalysed by glutamyl-tRNA reductase: AA650_17395.
  (S)-4-Amino-5-oxopentanoate <=> 5-Aminolevulinate. 5-Aminolevulinate <=> (S)-4-Amino-5-oxopentanoate (R02272, EC 5.4.3.8). Catalysed by glutamate-1-semialdehyde 2,1-aminomutase: AA650_21425.
  5-Aminolevulinate <=> Porphobilinogen. 2 5-Aminolevulinate <=> Porphobilinogen + 2 H2O (R00036, EC 4.2.1.24). Catalysed by porphobilinogen synthase: AA650_23230, AA650_24065.
  Porphobilinogen <=> Hydroxymethylbilane. 4 Porphobilinogen + H2O <=> Hydroxymethylbilane + 4 Ammonia (R00084, EC 2.5.1.61). Catalysed by hydroxymethylbilane synthase: AA650_21105.
  Hydroxymethylbilane <=> Uroporphyrinogen III. Hydroxymethylbilane <=> Uroporphyrinogen III + H2O (R03165, EC 4.2.1.75). Catalysed by uroporphyrinogen-III synthase: AA650_10955.
  Uroporphyrinogen III <=> Precorrin 2. 2 S-Adenosyl-L-methionine + Uroporphyrinogen III <=> 2 S-Adenosyl-L-homocysteine + Precorrin 2 (R03194, EC 2.1.1.107). Catalysed by uroporphyrin-III C-methyltransferase: AA650_10960, AA650_13720.
  3-Phospho-D-glycerate <=> 3-Phosphonooxypyruvate. 3-Phospho-D-glycerate + NAD+ <=> 3-Phosphonooxypyruvate + NADH + H+ (R01513, EC 1.1.1.95). Catalysed by D-3-phosphoglycerate dehydrogenase / 2-oxoglutarate reductase: AA650_18105.
  D-Fructose 6-phosphate <=> D-Erythrose 4-phosphate. D-Fructose 6-phosphate + Orthophosphate <=> Acetyl phosphate + D-Erythrose 4-phosphate + H2O (R00761, EC 4.1.2.22). Catalysed by xylulose-5-phosphate/fructose-6-phosphate phosphoketolase: AA650_15785.
  D-Fructose 6-phosphate <=> D-Fructose 1,6-bisphosphate. Diphosphate + D-Fructose 6-phosphate <=> Orthophosphate + D-Fructose 1,6-bisphosphate (R00764, EC 2.7.1.90). Catalysed by ATP-dependent phosphofructokinase / diphosphate-dependent phosphofructokinase: AA650_01575.
  D-Ribose 5-phosphate <=> 5-Phospho-alpha-D-ribose 1-diphosphate. ATP + D-Ribose 5-phosphate <=> AMP + 5-Phospho-alpha-D-ribose 1-diphosphate (R01049, EC 2.7.6.1). Catalysed by ribose-phosphate pyrophosphokinase: AA650_12660.
  L-Serine <=> O-Acetyl-L-serine. L-Serine + Acetyl-CoA <=> O-Acetyl-L-serine + CoA (R00586, EC 2.3.1.30). Catalysed by serine O-acetyltransferase: AA650_03835, AA650_19210.
  Hydrogen sulfide + O-Acetyl-L-serine <=> Acetate + L-Cysteine. O-Acetyl-L-serine + Hydrogen sulfide <=> L-Cysteine + Acetate (R00897, EC 2.5.1.47). Catalysed by cysteine synthase: AA650_00245, AA650_01710, AA650_19115.
  L-Serine <=> 5,10-Methylenetetrahydromethanopterin. L-Serine + 5,6,7,8-Tetrahydromethanopterin <=> 5,10-Methylenetetrahydromethanopterin + Glycine + H2O (R09099, EC 2.1.2.1). Catalysed by glycine hydroxymethyltransferase: glyA.
  2-Phospho-D-glycerate <=> 3-Phospho-D-glycerate (R01518, EC 5.4.2.12). Catalysed by 2,3-bisphosphoglycerate-independent phosphoglycerate mutase: AA650_00875.
  alpha-D-Glucose 6-phosphate <=> beta-D-Fructose 6-phosphate (R02740, EC 5.3.1.9). Catalysed by glucose-6-phosphate isomerase: pgi.
  4-Hydroxybenzoate <=> Phenol. 4-Hydroxybenzoate <=> Phenol + CO2 (R01238, EC 4.1.1.61). Catalysed by flavin prenyltransferase: AA650_01055.
  Formate <=> CO2. Formate + NAD+ <=> H+ + CO2 + NADH (R00519, EC 1.17.1.9). Catalysed by formate dehydrogenase major subunit: AA650_04830.
  S-(Hydroxymethyl)glutathione <=> S-Formylglutathione. S-(Hydroxymethyl)glutathione + NAD+ <=> S-Formylglutathione + NADH + H+ (R06983, EC 1.1.1.284). Catalysed by S-(hydroxymethyl)glutathione dehydrogenase / alcohol dehydrogenase: AA650_01910.
  L-Aspartate 4-semialdehyde <=> (2S,4S)-4-Hydroxy-2,3,4,5-tetrahydrodipicolinate. L-Aspartate 4-semialdehyde + Pyruvate <=> (2S,4S)-4-Hydroxy-2,3,4,5-tetrahydrodipicolinate + H2O (R10147, EC 4.3.3.7). Catalysed by 4-hydroxy-tetrahydrodipicolinate synthase: AA650_22370.
  Xanthine <=> Urate. Xanthine + NAD+ + H2O <=> Urate + NADH + H+ (R02103, EC 1.17.1.4). Catalysed by xanthine dehydrogenase YagR molybdenum-binding subunit: AA650_22940; xanthine dehydrogenase YagS FAD-binding subunit: AA650_22945; xanthine dehydrogenase YagT iron-sulfur-binding subunit: AA650_22950.
  Urea <=> HCO3- + Ammonia. Urea + 2 H2O <=> HCO3- + 2 Ammonia (R13420, EC 3.5.1.5). Catalysed by urease subunit alpha: ureC (AA650_23360); urease subunit beta: AA650_23355; urease subunit gamma: ureA (AA650_23340).
  Ammonia <=> L-Glutamine. ATP + L-Glutamate + Ammonia <=> ADP + Orthophosphate + L-Glutamine (R00253, EC 6.3.1.2). Catalysed by glutamine synthetase: AA650_19710.
  Acrylic acid <=> Acrylamide. Acrylic acid + Ammonia <=> Acrylamide + H2O (R05551, EC 3.5.1.4). Catalysed by amidase: AA650_20170.
  Sulfate <=> Adenylyl sulfate. ADP + Sulfate <=> Orthophosphate + Adenylyl sulfate (R00530, EC 2.7.7.5). Catalysed by sulfate adenylyltransferase (ADP) / ATP adenylyltransferase: AA650_08070.
  3'-Phosphoadenylyl sulfate <=> Adenylyl sulfate. 3'-Phosphoadenylyl sulfate + H2O <=> Adenylyl sulfate + Orthophosphate (R00508, EC 3.1.3.7). Catalysed by 3'(2'), 5'-bisphosphate nucleotidase: AA650_07625.
  Nitrogen <=> Ammonia. 16 ATP + Nitrogen + 8 Reduced ferredoxin + 8 H+ + 16 H2O <=> 16 Orthophosphate + 16 ADP + 8 Oxidized ferredoxin + 2 Ammonia + Hydrogen (R05185, EC 1.18.6.1). Catalysed by nitrogenase molybdenum-iron protein alpha chain: AA650_18560; nitrogenase molybdenum-iron protein beta chain: AA650_18380.
  Thiosulfate <=> Sulfite. Thiosulfate + Cyanide ion <=> Sulfite + Thiocyanate (R01931, EC 2.8.1.1). Catalysed by thiosulfate/3-mercaptopyruvate sulfurtransferase: AA650_11935.
  UDP-glucose <=> UDP-glucuronate. UDP-glucose + H2O + 2 NAD+ <=> UDP-glucuronate + 2 NADH + 2 H+ (R00286, EC 1.1.1.22). Catalysed by UDPglucose 6-dehydrogenase: AA650_14040.
  Ethanol <=> Acetaldehyde. Ethanol + NAD+ <=> Acetaldehyde + NADH + H+ (R00754, EC 1.1.1.1). Catalysed by S-(hydroxymethyl)glutathione dehydrogenase / alcohol dehydrogenase: AA650_01910.
  D-Fructose 1-phosphate <=> Glycerone phosphate. D-Fructose 1-phosphate <=> Glycerone phosphate + D-Glyceraldehyde (R02568, EC 4.1.2.13). Catalysed by fructose-bisphosphate aldolase, class II: AA650_22870.
  beta-D-Glucose <=> beta-D-Glucose 6-phosphate. ATP + beta-D-Glucose <=> ADP + beta-D-Glucose 6-phosphate (R01600, EC 2.7.1.2). Catalysed by glucokinase: AA650_14115; glucokinase: AA650_13550, AA650_22495.
  alpha-D-Glucose <=> alpha-D-Glucose 6-phosphate. ATP + alpha-D-Glucose <=> ADP + alpha-D-Glucose 6-phosphate (R01786, EC 2.7.1.2). Catalysed by glucokinase: AA650_14115; glucokinase: AA650_13550, AA650_22495.
  Pyridoxine <=> Pyridoxal. Pyridoxine + NADP+ <=> Pyridoxal + NADPH + H+ (R01708, EC 1.1.1.65). Catalysed by pyridoxine 4-dehydrogenase: AA650_06120.
  Pyridoxamine <=> Pyridoxal. Pyridoxamine + H2O + Oxygen <=> Pyridoxal + Ammonia + Hydrogen peroxide (R01710, EC 1.4.3.5). Catalysed by pyridoxamine 5'-phosphate oxidase: AA650_09325, AA650_14940.
  Pyridoxine <=> Pyridoxal. Pyridoxine + Oxygen <=> Pyridoxal + Hydrogen peroxide (R01711, EC 1.4.3.5). Catalysed by pyridoxamine 5'-phosphate oxidase: AA650_09325, AA650_14940.
  L-Homoserine <=> O-Phospho-L-homoserine. ATP + L-Homoserine <=> ADP + O-Phospho-L-homoserine (R01771, EC 2.7.1.39). Catalysed by homoserine kinase: AA650_04730.
  O-Phospho-L-homoserine <=> L-Threonine. O-Phospho-L-homoserine + H2O <=> L-Threonine + Orthophosphate (R01466, EC 4.2.3.1). Catalysed by threonine synthase: AA650_16620, AA650_22035.
  L-Homoserine <=> L-Aspartate 4-semialdehyde. L-Homoserine + NAD+ <=> L-Aspartate 4-semialdehyde + NADH + H+ (R01773, EC 1.1.1.3). Catalysed by homoserine dehydrogenase: AA650_02895.
  L-Homoserine <=> L-Aspartate 4-semialdehyde. L-Homoserine + NADP+ <=> L-Aspartate 4-semialdehyde + NADPH + H+ (R01775, EC 1.1.1.3). Catalysed by homoserine dehydrogenase: AA650_02895.
  L-Homoserine <=> O-Succinyl-L-homoserine. Succinyl-CoA + L-Homoserine <=> CoA + O-Succinyl-L-homoserine (R01777, EC 2.3.1.46). Catalysed by homoserine O-acetyltransferase/O-succinyltransferase: AA650_18920.
  LL-2,6-Diaminoheptanedioate <=> meso-2,6-Diaminoheptanedioate (R02735, EC 5.1.1.7). Catalysed by diaminopimelate epimerase: AA650_13265.
  meso-2,6-Diaminoheptanedioate <=> L-Lysine. meso-2,6-Diaminoheptanedioate <=> L-Lysine + CO2 (R00451, EC 4.1.1.20). Catalysed by diaminopimelate decarboxylase: AA650_00110, AA650_19585.
  2,3,4,5-Tetrahydrodipicolinate <=> (2S,4S)-4-Hydroxy-2,3,4,5-tetrahydrodipicolinate. 2,3,4,5-Tetrahydrodipicolinate + NAD+ + H2O <=> (2S,4S)-4-Hydroxy-2,3,4,5-tetrahydrodipicolinate + NADH + H+ (R04198, EC 1.17.1.8). Catalysed by 4-hydroxy-tetrahydrodipicolinate reductase: AA650_22530.
  2,3,4,5-Tetrahydrodipicolinate <=> (2S,4S)-4-Hydroxy-2,3,4,5-tetrahydrodipicolinate. 2,3,4,5-Tetrahydrodipicolinate + NADP+ + H2O <=> (2S,4S)-4-Hydroxy-2,3,4,5-tetrahydrodipicolinate + NADPH + H+ (R04199, EC 1.17.1.8). Catalysed by 4-hydroxy-tetrahydrodipicolinate reductase: AA650_22530.
  Protoanemonin <=> cis-Acetylacrylate. Protoanemonin + H2O <=> cis-Acetylacrylate (R05510, EC 3.1.1.45). Catalysed by carboxymethylenebutenolidase: AA650_02815, AA650_18930.
  2,3,4,5-Tetrahydrodipicolinate <=> N-Succinyl-2-L-amino-6-oxoheptanedioate. Succinyl-CoA + 2,3,4,5-Tetrahydrodipicolinate + H2O <=> CoA + N-Succinyl-2-L-amino-6-oxoheptanedioate (R04365, EC 2.3.1.117). Catalysed by 2,3,4,5-tetrahydropyridine-2,6-dicarboxylate N-succinyltransferase: AA650_12365.
  N-Succinyl-LL-2,6-diaminoheptanedioate <=> N-Succinyl-2-L-amino-6-oxoheptanedioate. N-Succinyl-LL-2,6-diaminoheptanedioate + 2-Oxoglutarate <=> N-Succinyl-2-L-amino-6-oxoheptanedioate + L-Glutamate (R04475, EC 2.6.1.17). Catalysed by acetylornithine/N-succinyldiaminopimelate aminotransferase: AA650_10650.
  cis-4-Carboxymethylenebut-2-en-4-olide <=> 2-Maleylacetate. cis-4-Carboxymethylenebut-2-en-4-olide + H2O <=> 2-Maleylacetate (R03893, EC 3.1.1.45). Catalysed by carboxymethylenebutenolidase: AA650_02815, AA650_18930.
  Chloroacetaldehyde <=> Chloroacetic acid. Chloroacetaldehyde + NAD+ + H2O <=> Chloroacetic acid + NADH + H+ (R05286, EC 1.2.1.3). Catalysed by aldehyde dehydrogenase (NAD+): AA650_22330.
  trans-3-Chloro-2-propene-1-ol <=> trans-3-Chloroallyl aldehyde. trans-3-Chloro-2-propene-1-ol + NAD+ <=> trans-3-Chloroallyl aldehyde + NADH + H+ (R05233, EC 1.1.1.1). Catalysed by S-(hydroxymethyl)glutathione dehydrogenase / alcohol dehydrogenase: AA650_01910.
  trans-3-Chloroallyl aldehyde <=> trans-3-Chloroacrylic acid. trans-3-Chloroallyl aldehyde + H2O <=> trans-3-Chloroacrylic acid + 2 H+ (R05237, EC 1.2.1.3). Catalysed by aldehyde dehydrogenase (NAD+): AA650_22330.
  cis-3-Chloro-2-propene-1-ol <=> cis-3-Chloroallyl aldehyde. cis-3-Chloro-2-propene-1-ol + NAD+ <=> cis-3-Chloroallyl aldehyde + NADH + H+ (R05234, EC 1.1.1.1). Catalysed by S-(hydroxymethyl)glutathione dehydrogenase / alcohol dehydrogenase: AA650_01910.
  cis-3-Chloroallyl aldehyde <=> cis-3-Chloroacrylic acid. cis-3-Chloroallyl aldehyde + H2O <=> cis-3-Chloroacrylic acid + 2 H+ (R05238, EC 1.2.1.3). Catalysed by aldehyde dehydrogenase (NAD+): AA650_22330.
  cis-2-Chloro-4-carboxymethylenebut-2-en-1,4-olide <=> 2-Chloromaleylacetate. cis-2-Chloro-4-carboxymethylenebut-2-en-1,4-olide + H2O <=> 2-Chloromaleylacetate (R05511, EC 3.1.1.45). Catalysed by carboxymethylenebutenolidase: AA650_02815, AA650_18930.
  trans-4-Carboxymethylenebut-2-en-4-olide <=> 2-Maleylacetate. trans-4-Carboxymethylenebut-2-en-4-olide + H2O <=> 2-Maleylacetate (R06838, EC 3.1.1.45). Catalysed by carboxymethylenebutenolidase: AA650_02815, AA650_18930.
  2,5-Dichloro-carboxymethylenebut-2-en-4-olide <=> 2,5-Dichloro-4-oxohex-2-enedioate. 2,5-Dichloro-carboxymethylenebut-2-en-4-olide + H2O <=> 2,5-Dichloro-4-oxohex-2-enedioate (R06835, EC 3.1.1.45). Catalysed by carboxymethylenebutenolidase: AA650_02815, AA650_18930.
  1-Hydroxymethylnaphthalene <=> 1-Naphthaldehyde. 1-Hydroxymethylnaphthalene + NAD+ <=> 1-Naphthaldehyde + NADH + H+ (R06917, EC 1.1.1.1). Catalysed by S-(hydroxymethyl)glutathione dehydrogenase / alcohol dehydrogenase: AA650_01910.
  (2-Naphthyl)methanol <=> 2-Naphthaldehyde. (2-Naphthyl)methanol + NAD+ <=> 2-Naphthaldehyde + NADH + H+ (R06927, EC 1.1.1.1). Catalysed by S-(hydroxymethyl)glutathione dehydrogenase / alcohol dehydrogenase: AA650_01910.
  2-Phenylacetamide <=> Phenylacetic acid. 2-Phenylacetamide + H2O <=> Phenylacetic acid + Ammonia (R02540, EC 3.5.1.4). Catalysed by amidase: AA650_20170.
  Benzamide <=> Benzoate. Benzamide + H2O <=> Benzoate + Ammonia (R05590, EC 3.5.1.4). Catalysed by amidase: AA650_20170.
  Trinitrotoluene <=> 4-Hydroxylamino-2,6-dinitrotoluene. Trinitrotoluene + 2 NADPH + 2 H+ <=> 4-Hydroxylamino-2,6-dinitrotoluene + 2 NADP+ + H2O (R08014, EC 1.-.-.-). Catalysed by N-ethylmaleimide reductase: AA650_19290.
  2,4-Diamino-6-nitrotoluene <=> 2,4-Diamino-6-hydroxylaminotoluene (R08034, EC 1.12.99.6). Catalysed by uptake hydrogenase small subunit: AA650_15215.
  Trinitrotoluene <=> 4-Hydroxylamino-2,6-dinitrotoluene. Trinitrotoluene + 2 NADH + 2 H+ <=> 4-Hydroxylamino-2,6-dinitrotoluene + 2 NAD+ + H2O (R08017, EC 1.-.-.-). Catalysed by N-ethylmaleimide reductase: AA650_19290.
  Trinitrotoluene <=> 2-Hydroxylamino-4,6-dinitrotoluene. Trinitrotoluene + 2 NADH + 2 H+ <=> 2-Hydroxylamino-4,6-dinitrotoluene + 2 NAD+ + H2O (R08042, EC 1.-.-.-). Catalysed by N-ethylmaleimide reductase: AA650_19290.
  5-Fluoromuconolactone <=> 2-Maleylacetate. 5-Fluoromuconolactone + H2O <=> 2-Maleylacetate + Hydrofluoric acid (R08120, EC 3.1.1.45). Catalysed by carboxymethylenebutenolidase: AA650_02815, AA650_18930.
  4-Fluoromuconolactone <=> 2-Maleylacetate. 4-Fluoromuconolactone + H2O <=> 2-Maleylacetate + Hydrofluoric acid (R08121, EC 3.1.1.45). Catalysed by carboxymethylenebutenolidase: AA650_02815, AA650_18930.
  2,3,5-Trichlorodienelactone <=> 2,3,5-Trichloromaleylacetate. 2,3,5-Trichlorodienelactone + H2O <=> 2,3,5-Trichloromaleylacetate (R09136, EC 3.1.1.45). Catalysed by carboxymethylenebutenolidase: AA650_02815, AA650_18930.
  3-Chloro-2-methyldienelactone <=> 3-Chloro-2-methylmaleylacetate. 3-Chloro-2-methyldienelactone + H2O <=> 3-Chloro-2-methylmaleylacetate (R09220, EC 3.1.1.45). Catalysed by carboxymethylenebutenolidase: AA650_02815, AA650_18930.
  2-Chloro-5-methyl-cis-dienelactone <=> 2-Chloro-5-methylmaleylacetate. 2-Chloro-5-methyl-cis-dienelactone + H2O <=> 2-Chloro-5-methylmaleylacetate (R09222, EC 3.1.1.45). Catalysed by carboxymethylenebutenolidase: AA650_02815, AA650_18930.
  Methanesulfonic acid <=> Sulfite. Methanesulfonic acid + Reduced FMN + Oxygen <=> FMN + Sulfite + H2O + Formaldehyde (R10206, EC 1.14.14.34, 1.14.14.5). Catalysed by FMN reductase: AA650_19070; alkanesulfonate monooxygenase: AA650_19065.

## Modules complete in this genome
  Pentose phosphate pathway (Pentose phosphate cycle) (M00004)
  Pentose phosphate pathway, oxidative phase, glucose-6P => ribulose-5P (M00006)
  Pentose phosphate pathway, non-oxidative phase, fructose-6P => ribose-5P (M00007)
  Assimilatory nitrate reduction, nitrate => ammonia (M00531)
  Reductive pentose phosphate cycle (Calvin cycle) (M00165)
